Glucosinolate biosynthesis in Bifidobacterium animalis subsp. lactis B420
Subsystem of Path2Models BMID000000142560, a genome-scale metabolic model of Bifidobacterium animalis subsp. lactis B420. It holds 3 reactions and 2 genes.
The model assigns no subsystems; reactions are grouped by the KEGG pathway of their KEGG reaction, so a group may be only a fragment of its pathway. Arrows are two-way because the pipeline did not curate directions.

- 3-methyl-2-oxobutanoate + L-glutamate <=> L-valine zwitterion + 2-oxoglutarate in the intracellular. L-Valine:2-oxoglutarate aminotransferase (EC 2.6.1.42, 2.6.1.6), encoded by W7Y_0899 or W7Y_0849.
- 2-oxoglutarate + L-isoleucine zwitterion <=> (S)-3-methyl-2-oxovalerate + L-glutamate in the intracellular. L-Isoleucine:2-oxoglutarate aminotransferase (EC 2.6.1.42, 2.6.1.67), encoded by W7Y_0899.
- 4-methyl-2-oxopentanoate + L-glutamate <=> L-leucine zwitterion + 2-oxoglutarate in the intracellular. L-Leucine:2-oxoglutarate aminotransferase (EC 2.6.1.42, 2.6.1.6, 2.6.1.67), encoded by W7Y_0899.

Genes: W7Y_0899, W7Y_0849